iMS837_modified (MSBIDynamics/SE7942_beta_hydroxyaspartate_GEM): Valine, leucine and isoleucine biosynthesis
Organism: Synechococcus elongatus PCC 7942 = FACHB-805
4 reactions and 3 genes.
The model file names no subsystems; reactions are grouped by the subsystem or pathway that their identifiers have in BiGG, VMH, KEGG or MetaCyc, so a group may be only a fragment of its pathway.

1. 3-isopropylmalate dehydratase (IMDHT), EC 4.2.1.33
   (2S)-2-Isopropylmalate → 2-Isopropylmaleate + H2O  (cytosol)
   Genes: Synpcc7942_1898 and Synpcc7942_2548
   Rhea 10676, 10677; KEGG R04001, R03968; MetaNetX MNXR100827, MNXR100826

2. 3-isopropylmalate dehydratase, 3-Carboxy-2-hydroxy-4-methylpentanoate forming (IMDHT_3c2hmp), EC 4.2.1.33
   2-Isopropylmaleate + H2O → (2R,3S)-3-Isopropylmalate  (cytosol)
   Genes: Synpcc7942_1898 and Synpcc7942_2548
   Rhea 10676, 10677; KEGG R04001; MetaNetX MNXR100827

3. Ketol-acid reductoisomerase (KARI), EC 1.1.1.86, 5.4.99.3
   (S)-2-Aceto-2-hydroxybutanoate → (R)-3-Hydroxy-3-methyl-2-oxopentanoate  (cytosol)
   Genes: Synpcc7942_1552
   Rhea 25404, 25405; KEGG R05069; MetaNetX MNXR100903

4. Ketol-acid reductoisomerase, (R)-2,3-Dihydroxy-3-methylpentanoate forming (KARI_23dhmp), EC 1.1.1.86
   (R)-3-Hydroxy-3-methyl-2-oxopentanoate + H+ + NADPH → (R)-2,3-Dihydroxy-3-methylpentanoate + NADP+  (cytosol)
   Genes: Synpcc7942_1552
   KEGG R05068; MetaNetX MNXR100905

Genes: Synpcc7942_1898, Synpcc7942_2548, Synpcc7942_1552